Pentose phosphate pathway in Helicobacter pylori Hp P 15b
Subsystem of AGORA2 Helicobacter pylori Hp P 15b, a genome-scale metabolic model of Helicobacter pylori Hp P 15b, version 2.01. It holds 19 reactions and 15 genes.
Reactions are grouped by the subsystem they have in other AGORA2 strains.

1. arabinose isomerase (ARABI), EC 5.3.1.3
   D-Arabinose <-> D-ribulose  (cytoplasm)

2. D-ribulokinase (reversible) (RBK_Dr), EC 2.7.1.16, 2.7.1.47
   ATP + D-ribulose <-> ADP + H+ + D-ribulose 5-phosphate(2-)  (cytoplasm)
   Genes: AYS16_RS01535
   KEGG R01526; MetaNetX MNXR103432

3. Ribulose 5-Phosphate 3-Epimerase (RPE), EC 5.1.3.1
   D-ribulose 5-phosphate(2-) <-> D-xylulose 5-phosphate(2-)  (cytoplasm)
   Genes: WP_000861450.1 or AYS16_RS00725
   KEGG R01529; MetaNetX MNXR104083

4. D-xylulose-5-phosphate:thiamin diphosphate glycolaldehydetransferase (TDPGAT)
   H+ + Thiamine diphosphate + D-xylulose 5-phosphate(2-) <-> alpha,beta-Dihydroxyethyl-ThDP + Glyceraldehyde 3-phosphate  (cytoplasm)
   Genes: WP_001879534.1

5. Transaldolase (TALA), EC 2.2.1.2
   Glyceraldehyde 3-phosphate + Sedoheptulose 7-phosphate <-> D-Erythrose 4-phosphate + D-Fructose 6-phosphate  (cytoplasm)
   Genes: 992108.3.99_41.peg
   KEGG R01827; MetaNetX MNXR104715

6. Sedoheptulose 1,7-bisphosphate D-glyceraldehyde-3-phosphate-lyase (FBA3), EC 4.1.2.13
   Sedoheptulose 1,7-bisphosphate <-> Dihydroxyacetone phosphate + D-Erythrose 4-phosphate  (cytoplasm)
   Genes: AYS16_RS01935
   MetaNetX MNXR2186

7. Transketolase (TKT2), EC 2.2.1.1
   D-Erythrose 4-phosphate + D-xylulose 5-phosphate(2-) <-> D-Fructose 6-phosphate + Glyceraldehyde 3-phosphate  (cytoplasm)
   Genes: 992108.3.972_42.peg
   KEGG R01830; MetaNetX MNXR104869

8. Transketolase (TKT1), EC 2.2.1.1
   alpha-D-Ribose 5-phosphate + D-xylulose 5-phosphate(2-) <-> Glyceraldehyde 3-phosphate + Sedoheptulose 7-phosphate  (cytoplasm)
   Genes: 992108.3.972_42.peg
   MetaNetX MNXR104868

9. Ribose-5-Phosphate Isomerase (RPI), EC 5.3.1.6
   alpha-D-Ribose 5-phosphate <-> D-ribulose 5-phosphate(2-)  (cytoplasm)
   Genes: 992108.3.1137_40.peg
   MetaNetX MNXR104084

10. beta-D-Glucose-6-phosphateNADP+ 1-oxoreductase (G6PBDH), EC 1.1.1.49
   beta-D-glucose 6-phosphate + NADP+ <-> 6-phospho-D-glucono-1,5-lactone + H+ + NADPH  (cytoplasm)
   Genes: 992108.3.452_46.peg
   MetaNetX MNXR2456

11. Glucose 6-Phosphate Dehydrogenase (G6PDH2r), EC 1.1.1.363, 1.1.1.49
   D-Glucose 6-phosphate + NADP+ <-> 6-phospho-D-glucono-1,5-lactone + H+ + NADPH  (cytoplasm)
   Genes: 992108.3.452_46.peg
   Rhea 15844; KEGG R00835; MetaNetX MNXR99907

12. 6-Phosphogluconolactonase (PGL), EC 3.1.1.31
   6-phospho-D-glucono-1,5-lactone + H2O -> 6-Phospho-D-gluconate + H+  (cytoplasm)
   Genes: 992108.3.451_31.peg
   Rhea 12559; KEGG R02035; MetaNetX MNXR102539

13. 6-phosphogluconate dehydratase (EDD), EC 4.2.1.12
   6-Phospho-D-gluconate -> 2-Dehydro-3-deoxy-D-gluconate 6-phosphate + H2O  (cytoplasm)
   Genes: 992108.3.453_2.peg
   MetaNetX MNXR1874

14. 2-dehydro-3-deoxy-phosphogluconate aldolase (EDA), EC 4.1.2.14
   2-Dehydro-3-deoxy-D-gluconate 6-phosphate -> Glyceraldehyde 3-phosphate + Pyruvate  (cytoplasm)

15. Glucose dehydrogenase (ubiquinone-8 as acceptor), periplasmatic (GLCDepp)
   D-glucose [periplasm] + H2O [periplasm] + Ubiquinone-8 [cytoplasm] -> D-gluconate [periplasm] + H+ [periplasm] + Ubiquinol-8 [cytoplasm]

16. gluconokinase (GNK), EC 2.7.1.12
   ATP + D-gluconate -> 6-Phospho-D-gluconate + ADP + H+  (cytoplasm)
   Rhea 19436; KEGG R01737; MetaNetX MNXR100390

17. Phosphopentomutase (PPM), EC 5.4.2.-, 5.4.2.2, 5.4.2.7
   alpha-D-Ribose 1-phosphate <-> alpha-D-Ribose 5-phosphate  (cytoplasm)
   Genes: AYS16_RS03670 or WP_001172159.1
   MetaNetX MNXR103115

18. Phosphoribosylpyrophosphate Synthetase (PRPPS), EC 2.7.6.1
   ATP + alpha-D-Ribose 5-phosphate <-> AMP + H+ + 5-Phospho-alpha-D-ribose 1-diphosphate  (cytoplasm)
   Genes: WP_001863453.1 or AYS16_RS06360
   MetaNetX MNXR103215

19. 2-Deoxy-D-Ribose 1-Phosphate 1, 5-Phosphomutase Ec:5.4.2.7 (r0570)
   2-Deoxy-D-ribose 1-phosphate <-> 2-deoxy-D-ribose 5-phosphate(2-)  (cytoplasm)
   Genes: AYS16_RS03670 or WP_001172159.1
   MetaNetX MNXR4396